Pyrimidine metabolism in Bdellovibrio bacteriovorus HD100
Subsystem of EMBL GEMs Bdellovibrio bacteriovorus HD100, a genome-scale metabolic model of Bdellovibrio bacteriovorus HD100. It holds 5 reactions and 4 genes.
The model file names no subsystems; reactions are grouped by the subsystem or pathway that their identifiers have in BiGG, VMH, KEGG or MetaCyc, so a group may be only a fragment of its pathway.

1. DCTP deaminase (DCTPD2), EC 3.5.4.13
   CTP + H+ + H2O -> Ammonium + UTP  (cytosol)
   Genes: dcd

2. Pyrimidine-nucleoside phosphorylase (cytosine) (PYNP1), EC 2.4.2.2
   Cytosine + Alpha-D-Ribose 1-phosphate -> Cytidine + Phosphate  (cytosol)
   Genes: BD_RS17645

3. ITP:cytidine 5'-phosphotransferase (ITCY), EC 2.7.1.48
   Cytidine + ITP -> CMP + H+ + IDP  (cytosol)
   Genes: udk

4. Pyruvate kinase(5) (PYK5), EC 2.7.1.40
   H+ + IDP + Phosphoenolpyruvate -> ITP + Pyruvate  (cytosol)
   Genes: pyk

5. Uridine kinase (ITP:Uridine) (URIK3), EC 2.7.1.48
   ITP + Uridine -> H+ + IDP + UMP  (cytosol)
   Genes: udk